One subsystem of bin16.mdl (vicru93/Community-scale-metabolic-modelling-in-AD), a genome-scale metabolic model of an organism or community that the file does not name: 3 reactions and 4 genes.
The model file names no subsystems; reactions are grouped by the subsystem or pathway that their identifiers have in BiGG, VMH, KEGG or MetaCyc, so a group may be only a fragment of its pathway.

1. nitrous-oxide:NAD+ oxidoreductase, EC 1.7.1.14
   NADH [cytosol] + H+ [cytosol] + 2 NO [extracellular space] → H2O [cytosol] + NAD [cytosol] + Nitrous oxide [extracellular space]
   Genes: bin16_IDBA_re-assembly_contigs.fa_assembly.RAST.CDS.1306_mRNA and bin16_IDBA_re-assembly_contigs.fa_assembly.RAST.CDS.1306

2. ammonia:NAD+ oxidoreductase, EC 1.7.99.1, 1.7.1.10
   H2O + NAD + NH3 ⇌ NADH + 2 H+ + Hydroxylamine  (cytosol)
   Genes: bin16_IDBA_re-assembly_contigs.fa_assembly.RAST.CDS.1308 and bin16_IDBA_re-assembly_contigs.fa_assembly.RAST.CDS.1308_mRNA

3. carbamate hydro-lyase, EC 4.2.1.104, 3.5.1.110
   2 H+ + Carbamate → CO2 + NH3  (cytosol)

Genes: bin16_IDBA_re-assembly_contigs.fa_assembly.RAST.CDS.1306_mRNA, bin16_IDBA_re-assembly_contigs.fa_assembly.RAST.CDS.1306, bin16_IDBA_re-assembly_contigs.fa_assembly.RAST.CDS.1308, bin16_IDBA_re-assembly_contigs.fa_assembly.RAST.CDS.1308_mRNA

Subsystem: Nitrogen metabolism